Taurine and hypotaurine metabolism in Alteromonas macleodii (strain Balearic Sea AD45)
Subsystem of Path2Models BMID000000142323, a genome-scale metabolic model of Alteromonas macleodii (strain Balearic Sea AD45). It holds 7 reactions and 14 genes.
The model assigns no subsystems; reactions are grouped by the KEGG pathway of their KEGG reaction, so a group may be only a fragment of its pathway. Arrows are two-way because the pipeline did not curate directions.

- H2O + L-alanine zwitterion + NAD(+) ⇌ H(+) + NADH(2-) + NH4(+) + pyruvate in the intracellular. L-Alanine:NAD+ oxidoreductase (deaminating) (EC 1.4.1.1), encoded by AMBAS45_10495 or AMBAS45_10015 or AMBAS45_11225. KEGG R00396.
- H2O + NAD(+) + L-glutamate ⇌ H(+) + NADH(2-) + NH4(+) + 2-oxoglutarate in the intracellular. L-glutamate:NAD+ oxidoreductase (deaminating) (EC 1.4.1.2, 1.4.1.3, 1.4.1.4), encoded by AMBAS45_10085 or AMBAS45_09305 or AMBAS45_15340 or AMBAS45_15345. KEGG R00243.
- CoA + acetyl phosphate(2-) ⇌ acetyl-CoA(4-) + phosphate in the intracellular. acetyl-CoA:phosphate acetyltransferase (EC 2.3.1.8), encoded by AMBAS45_07060. KEGG R00230.
- H(+) + L-cysteate(1-) ⇌ CO(2) + taurine in the intracellular. 3-Sulfo-L-alanine carboxy-lyase (taurine-forming) (EC 4.1.1.-, 4.1.1.15, 4.1.1.29), encoded by AMBAS45_17745. KEGG R01682.
- H(+) + 3-sulfino-L-alanine ⇌ CO(2) + hypotaurine zwitterion in the intracellular. 3-Sulfino-L-alanine carboxy-lyase (EC 4.1.1.15, 4.1.1.29), encoded by AMBAS45_17745. KEGG R02466.
- taurine + (5-L-Glutamyl)-peptide ⇌ a peptide + 5-Glutamyl-taurine in the intracellular. (5-L-glutamyl)-peptide:taurine 5-glutamyltransferase (EC 2.3.2.2), encoded by AMBAS45_01820 or AMBAS45_02420 or AMBAS45_07785 or AMBAS45_10975. KEGG R01687.
- acetyl phosphate(2-) + ADP ⇌ acetate + ATP in the intracellular. ATP:acetate phosphotransferase (EC 2.7.2.1, 2.7.2.15), encoded by AMBAS45_07055. KEGG R00315.

Genes: AMBAS45_10495, AMBAS45_10015, AMBAS45_11225, AMBAS45_10085, AMBAS45_09305, AMBAS45_15340, AMBAS45_15345, AMBAS45_07060, AMBAS45_17745, AMBAS45_01820, AMBAS45_02420, AMBAS45_07785, AMBAS45_10975, AMBAS45_07055